Purine metabolism in Escherichia coli (genome 562.48216)
Subsystem of BiGGr 562_48216, a genome-scale metabolic model of Escherichia coli (genome 562.48216). It holds 3 reactions and 2 genes.
The model file names no subsystems; reactions are grouped by the subsystem or pathway that their identifiers have in BiGG, VMH, KEGG or MetaCyc, so a group may be only a fragment of its pathway.

1. guanylate cyclase, EC 4.6.1.1, 4.6.1.2
   GTP(4-) -> 3',5'-cyclic GMP(1-) + diphosphate(3-)  (cytosol)

2. guanosine-5'-triphosphate,3'-diphosphate diphosphatase, EC 3.6.1.11, 3.6.1.40
   guanosine 3'-diphosphate 5'-triphosphate(7-) + H2O -> hydron + phosphate + guanosine 3',5'-bis(diphosphate)(6-)  (cytosol)
   Genes: DMHIMHME_04726

3. guanine deaminase, EC 3.5.4.3
   guanine + H2O + hydron -> ammonium + 7H-xanthine  (cytosol)
   Genes: DMHIMHME_00945

Genes: DMHIMHME_00945, DMHIMHME_04726